Cardiolipin Biosynthesis CL(i-13:0/a-15:0/a-17:0/i-24:0) (SMP0055657, PW056574)

Organism: Homo sapiens
Category: Metabolite Pathway / Disease

Summary
Cardiolipin (CL) is an important component of the inner mitochondrial membrane where it constitutes about 20% of the total lipid composition. It is essential for the optimal function of numerous enzymes that are involved in mitochondrial energy metabolism. (Wikipedia) Cardiolipin biosynthesis occurs mainly in the mitochondria, but there also exists an alternative synthesis route for CDP-diacylglycerol that takes place in the endoplasmic reticulum. This second route may supplement this pathway. All membrane-localized enzymes are coloured dark green in the image. First, dihydroxyacetone phosphate (or glycerone phosphate) from glycolysis is used by the cytosolic enzyme glycerol-3-phosphate dehydrogenase [NAD(+)] to synthesize sn-glycerol 3-phosphate. Second, the mitochondrial outer membrane enzyme glycerol-3-phosphate acyltransferase esterifies an acyl-group to the sn-1 position of sn-glycerol 3-phosphate to form 1-acyl-sn-glycerol 3-phosphate (lysophosphatidic acid or LPA). Third, the enzyme 1-acyl-sn-glycerol-3-phosphate acyltransferase converts LPA into phosphatidic acid (PA or 1,2-diacyl-sn-glycerol 3-phosphate) by esterifying an acyl-group to the sn-2 position of the glycerol backbone. PA is then transferred to the inner mitochondrial membrane to continue cardiolipin synthesis. Fourth, magnesium-dependent phosphatidate cytidylyltransferase catalyzes the conversion of PA into CDP-diacylglycerol. Fifth, CDP-diacylglycerol--glycerol-3-phosphate 3-phosphatidyltransferase synthesizes phosphatidylglycerophosphate (PGP). Sixth, phosphatidylglycerophosphatase and protein-tyrosine phosphatase dephosphorylates PGP to form phosphatidylglycerol (PG). Last, cardiolipin synthase catalyzes the synthesis of cardiolipin by transferring a phosphatidyl group from a second CDP-diacylglycerol to PG. It requires a divalent metal cation cofactor. Newly synthesized cardiolipins undergo remodeling, a process carried out by the enzyme tafazzin. A mutated tafazzin gene disrupts this post-synthetic remodeling and causes Barth syndrome (BTHS), an X-linked human disease (PMID: 16973164). BTHS patients seem to lack acyl specificity and consequently, many potential cardiolipin species can exist (PMID: 16226238).

Reactions
1. NADH + Dihydroxyacetone phosphate + Hydrogen Ion => NAD + Glycerol 3-phosphate; enzyme: Glycerol-3-phosphate dehydrogenase [NAD(+)], cytoplasmic (GPD1)
2. Isotridecanoyl-CoA + Glycerol 3-phosphate => Coenzyme A + LPA(i-13:0/0:0); enzyme: Glycerol-3-phosphate acyltransferase 1, mitochondrial (GPAM)
3. LPA(i-13:0/0:0) + Anteisopentadecanoyl-CoA => Coenzyme A + PA(i-13:0/a-15:0); enzyme: 1-acyl-sn-glycerol-3-phosphate acyltransferase epsilon (AGPAT5)
4. Cytidine triphosphate + PA(i-13:0/a-15:0) => CDP-DG(i-13:0/a-15:0) + Pyrophosphate; enzyme: Phosphatidate cytidylyltransferase 2 (CDS2); EC 2.7.7.41
5. CDP-DG(i-13:0/a-15:0) + Glycerol 3-phosphate => PGP(i-13:0/a-15:0) + Cytidine monophosphate; enzyme: CDP-diacylglycerol--glycerol-3-phosphate 3-phosphatidyltransferase, mitochondrial (PGS1); EC 2.7.8.5
6. PGP(i-13:0/a-15:0) + Water => PG(i-13:0/a-15:0) + Phosphate; enzyme: Phosphatidylglycerophosphatase and protein-tyrosine phosphatase 1 (PTPMT1)
7. PG(i-13:0/a-15:0) + CDP-DG(a-17:0/i-24:0) => Cytidine monophosphate + CL(i-13:0/a-15:0/a-17:0/i-24:0); enzyme: Cardiolipin synthase (CRLS1)

Linked pathways
Glycolysis via Dihydroxyacetone phosphate

Proteins
Phosphatidate cytidylyltransferase 2 (CDS2, O95674); Cardiolipin synthase (CRLS1, Q9UJA2); CDP-diacylglycerol--glycerol-3-phosphate 3-phosphatidyltransferase, mitochondrial (PGS1, Q32NB8); Glycerol-3-phosphate acyltransferase 1, mitochondrial (GPAM, Q9HCL2); Glycerol-3-phosphate dehydrogenase [NAD(+)], cytoplasmic (GPD1, P21695); Phosphatidylglycerophosphatase and protein-tyrosine phosphatase 1 (PTPMT1, Q8WUK0); 1-acyl-sn-glycerol-3-phosphate acyltransferase epsilon (AGPAT5, Q9NUQ2)

Metabolites
Anteisopentadecanoyl-CoA; CDP-DG(a-17:0/i-24:0); CDP-DG(i-13:0/a-15:0); CL(i-13:0/a-15:0/a-17:0/i-24:0); Coenzyme A; Cytidine monophosphate; Cytidine triphosphate; Dihydroxyacetone phosphate; Glycerol 3-phosphate; Hydrogen Ion; Isotridecanoyl-CoA; LPA(i-13:0/0:0); NAD; NADH; PA(i-13:0/a-15:0); PG(i-13:0/a-15:0); PGP(i-13:0/a-15:0); Phosphate; Pyrophosphate; Water

References
PMID 16678169, PMID 21173190, PMID 22409430, PMID 18238778, PMID 16460752, PMID 24549054, PMID 7772607, PMID 14702039, PMID 17974005